Organism: Mus musculus
Category: Metabolic
Propagated by homology from PW020857

Reactions among these elements
1. Dihydroxyacetone phosphate + NADH => Glycerol 3-phosphate + NAD; enzyme: Glycerol-3-phosphate dehydrogenase [NAD(+)], cytoplasmic (Gpd1)
2. Docosanoyl-CoA + Glycerol 3-phosphate => Coenzyme A + LysoPA(22:0/0:0); enzyme: Glycerol-3-phosphate acyltransferase (Gpam)
3. LysoPA(22:0/0:0) + Stearidonoyl-CoA => Coenzyme A + PA(22:0/18:4(6Z,9Z,12Z,15Z)); enzyme: 1-Acyl-sn-glycerol-3-phosphate acyltransferase
4. PA(22:0/18:4(6Z,9Z,12Z,15Z)) + Water => DG(22:0/18:4(6Z,9Z,12Z,15Z)/0:0) + Phosphate; enzyme: Phosphatidate phosphatase
5. DG(22:0/18:4(6Z,9Z,12Z,15Z)/0:0) + Clupanodonoyl-CoA => TG(22:0/18:4(6Z,9Z,12Z,15Z)/22:5(7Z,10Z,13Z,16Z,19Z)) + Coenzyme A; enzyme: Diacylglycerol O-acyltransferase

Proteins
Glycerol-3-phosphate dehydrogenase [NAD(+)], cytoplasmic (Gpd1, P13707); Glycerol-3-phosphate dehydrogenase [NAD(+)], cytoplasmic (Gpd1, Q5DTS5); Glycerol-3-phosphate acyltransferase; 1-acyl-sn-glycerol-3-phosphate acyltransferase

Genes in the diagram
Gpam, Agpat1, Lpin1, Dgat1

Metabolites
Clupanodonoyl-CoA; Coenzyme A; DG(22:0/18:4(6Z,9Z,12Z,15Z)/0:0); Dihydroxyacetone phosphate; Docosanoyl-CoA; Glycerol 3-phosphate; Hydrogen Ion; LysoPA(22:0/0:0); NAD; NADH; PA(22:0/18:4(6Z,9Z,12Z,15Z)); Phosphate; Stearidonoyl-CoA; TG(22:0/18:4(6Z,9Z,12Z,15Z)/22:5(7Z,10Z,13Z,16Z,19Z)); Water

Summary
A triglyceride (TG, triacylglycerol, TAG, or triacylglyceride) is an ester derived from glycerol and three fatty acids. Triglycerides are the main constituents of body fat in humans and other animals, as well as vegetable fat. They are also present in the blood to enable the bidirectional transference of adipose fat and blood glucose from the liver, and are a major component of human skin oils. (Wikipedia) De novo biosynthesis of triglycerides is also known as the phosphatidic acid pathway, and it is mainly associated with the liver and adipose tissue. All membrane-localized enzymes are coloured dark green in the image. First, dihydroxyacetone phosphate (or glycerone phosphate) from glycolysis is used by the cytosolic enzyme glycerol-3-phosphate dehydrogenase [NAD(+)] to synthesize sn-glycerol 3-phosphate. Second, the mitochondrial outer membrane enzyme glycerol-3-phosphate acyltransferase esterifies an acyl-group to the sn-1 position of sn-glycerol 3-phosphate to form 1-acyl-sn-glycerol 3-phosphate (lysophosphatidic acid or LPA). The next three steps are localized to the endoplasmic reticulum membrane. The enzyme 1-acyl-sn-glycerol-3-phosphate acyltransferase converts LPA into phosphatidic acid (1,2-diacyl-sn-glycerol 3-phosphate) by esterifying an acyl-group to the sn-2 position of the glycerol backbone. Next, magnesium-dependent phosphatidate phosphatase catalyzes the conversion of phosphatidic acid into diacylglycerol. Last, the enzyme diacylglycerol O-acyltransferase synthesizes triacylglycerol from diacylglycerol and a fatty acyl-CoA.

Pathway: De Novo Triacylglycerol Biosynthesis TG(22:0/18:4(6Z,9Z,12Z,15Z)/22:5(7Z,10Z,13Z,16Z,19Z)) (PW136014)